# Metabolic pathways - Draconibacterium orientale (part 3 of 7)
KEGG pathway dori01100
Organism: Draconibacterium orientale (Prokaryotes > Bacteria > Bacteroidota > Draconibacterium)
The steps and any description are KEGG's general ones. This genome's genes are matched to them by orthology.

## Pyruvate oxidation, pyruvate => acetyl-CoA (module M00307, complete in this genome)
(2) 2-(alpha-Hydroxyethyl)thiamine diphosphate + Enzyme N6-(lipoyl)lysine => [Dihydrolipoyllysine-residue acetyltransferase] S-acetyldihydrolipoyllysine + Thiamin diphosphate. Reaction R03270. No gene is listed for this step.
(3) [Dihydrolipoyllysine-residue acetyltransferase] S-acetyldihydrolipoyllysine => Acetyl-CoA + Enzyme N6-(dihydrolipoyl)lysine. Acetyl-CoA + Enzyme N6-(dihydrolipoyl)lysine <=> CoA + [Dihydrolipoyllysine-residue acetyltransferase] S-acetyldihydrolipoyllysine (R02569, EC 2.3.1.12). Catalysed by pyruvate dehydrogenase E2 component (dihydrolipoyllysine-residue acetyltransferase): FH5T_01010.
Alternative to steps 1-3: Pyruvate <=> Acetyl-CoA. Pyruvate + CoA + NAD+ <=> Acetyl-CoA + CO2 + NADH + H+ (R00209, EC 1.2.1.104). Catalysed by dihydrolipoyl dehydrogenase: FH5T_01005, FH5T_12570; pyruvate dehydrogenase E2 component (dihydrolipoyllysine-residue acetyltransferase): FH5T_01010. Alternatively: 2 Reduced ferredoxin + Acetyl-CoA + CO2 + 2 H+ <=> 2 Oxidized ferredoxin + Pyruvate + CoA (R01196, EC 1.2.7.1, 1.2.7.11). Catalysed by 2-oxoglutarate/2-oxoacid ferredoxin oxidoreductase subunit alpha: FH5T_16490, FH5T_21890; 2-oxoglutarate/2-oxoacid ferredoxin oxidoreductase subunit beta: FH5T_16495, FH5T_21885; pyruvate-ferredoxin/flavodoxin oxidoreductase: FH5T_16570. Alternatively: Pyruvate + CoA + Oxidized flavodoxin <=> Acetyl-CoA + CO2 + Reduced flavodoxin (R10866, EC 1.2.8.1). Catalysed by pyruvate-ferredoxin/flavodoxin oxidoreductase: FH5T_16570.
(4) Enzyme N6-(dihydrolipoyl)lysine <=> Enzyme N6-(lipoyl)lysine. Reaction R07618 (FH5T_01005, FH5T_12570), as in step 6 of module M00009.

## dTDP-L-Rha biosynthesis, Glc-1P => dTDP-L-Rha (module M00793, complete in this genome)
(1) D-Glucose 1-phosphate <=> dTDP-glucose. dTTP + D-Glucose 1-phosphate <=> Diphosphate + dTDP-glucose (R02328, EC 2.7.7.24). Catalysed by glucose-1-phosphate thymidylyltransferase: FH5T_16760, FH5T_21540.
(2) dTDP-glucose <=> dTDP-4-oxo-6-deoxy-D-glucose. dTDP-glucose <=> dTDP-4-oxo-6-deoxy-D-glucose + H2O (R06513, EC 4.2.1.46). Catalysed by dTDP-glucose 4,6-dehydratase: FH5T_10630, FH5T_21535.
(3) dTDP-4-oxo-6-deoxy-D-glucose <=> dTDP-4-dehydro-beta-L-rhamnose (R06514, EC 5.1.3.13). Catalysed by dTDP-4-dehydrorhamnose 3,5-epimerase: FH5T_16765, FH5T_21550.
(4) dTDP-4-dehydro-beta-L-rhamnose <=> dTDP-L-rhamnose. dTDP-L-rhamnose + NADP+ <=> dTDP-4-dehydro-beta-L-rhamnose + NADPH + H+ (R02777, EC 1.1.1.133). Catalysed by dTDP-4-dehydrorhamnose reductase: FH5T_16770.

## Lipoic acid biosynthesis, plants and bacteria, octanoyl-ACP => dihydrolipoyl-E2/H (module M00881, complete in this genome)
(1) Octanoyl-[acp] <=> [Lipoyl-carrier protein E2]-N6-octanoyl-L-lysine. Octanoyl-[acp] + Lipoyl-carrier protein E2 <=> [Lipoyl-carrier protein E2]-N6-octanoyl-L-lysine + Acyl-carrier protein (R12427, EC 2.3.1.181). Catalysed by lipoyl(octanoyl) transferase: FH5T_10325.
(2) [Lipoyl-carrier protein E2]-N6-octanoyl-L-lysine <=> Enzyme N6-(dihydrolipoyl)lysine. [Lipoyl-carrier protein E2]-N6-octanoyl-L-lysine + [Fe-S] cluster scaffold protein carrying a [4Fe-4S]2+ cluster + 2 S-Adenosyl-L-methionine + 2 Reduced [2Fe-2S] ferredoxin + 8 H+ <=> Enzyme N6-(dihydrolipoyl)lysine + [Fe-S] cluster scaffold protein + 2 Hydrogen sulfide + 4 Fe2+ + 2 L-Methionine + 2 5'-Deoxyadenosine + 2 Oxidized [2Fe-2S] ferredoxin (R12423, EC 2.8.1.8). Catalysed by lipoyl synthase: FH5T_10330.
(3) From the substrate of step 1: Octanoyl-[acp] <=> [Glycine cleavage system H]-N6-octanoyl-L-lysine. Octanoyl-[acp] + Glycine cleavage system H <=> [Glycine cleavage system H]-N6-octanoyl-L-lysine + Acyl-carrier protein (R12428, EC 2.3.1.181). Catalysed by lipoyl(octanoyl) transferase: FH5T_10325.
(4) [Glycine cleavage system H]-N6-octanoyl-L-lysine <=> Dihydrolipoylprotein. [Glycine cleavage system H]-N6-octanoyl-L-lysine + [Fe-S] cluster scaffold protein carrying a [4Fe-4S]2+ cluster + 2 S-Adenosyl-L-methionine + 2 Reduced [2Fe-2S] ferredoxin + 8 H+ <=> Dihydrolipoylprotein + [Fe-S] cluster scaffold protein + 2 Hydrogen sulfide + 4 Fe2+ + 2 L-Methionine + 2 5'-Deoxyadenosine + 2 Oxidized [2Fe-2S] ferredoxin (R12424, EC 2.8.1.8). Catalysed by lipoyl synthase: FH5T_10330.

## UDP-L-FucNAc biosynthesis, UDP-GlcNAc => UDP-L-FucNAc (module M00923, complete in this genome)
(1) UDP-N-acetyl-alpha-D-glucosamine <=> UDP-2-acetamido-2,6-dideoxy-beta-L-arabino-hexos-4-ulose. UDP-N-acetyl-alpha-D-glucosamine <=> UDP-2-acetamido-2,6-dideoxy-beta-L-arabino-hexos-4-ulose + H2O (R09697, EC 4.2.1.115). Catalysed by UDP-N-acetylglucosamine 4,6-dehydratase: FH5T_21505.
(2) UDP-2-acetamido-2,6-dideoxy-beta-L-arabino-hexos-4-ulose <=> UDP-2-acetamido-2,6-dideoxy-beta-L-lyxo-4-hexulose (R12553, EC 1.1.1.367). Catalysed by UDP-2-acetamido-2,6-beta-L-arabino-hexul-4-ose reductase: FH5T_21510.
(3) UDP-2-acetamido-2,6-dideoxy-beta-L-lyxo-4-hexulose <=> UDP-2-acetamido-2,6-dideoxy-beta-L-talose. UDP-2-acetamido-2,6-dideoxy-beta-L-lyxo-4-hexulose + NADPH + H+ <=> UDP-2-acetamido-2,6-dideoxy-beta-L-talose + NADP+ (R12552, EC 1.1.1.367). Catalysed by UDP-2-acetamido-2,6-beta-L-arabino-hexul-4-ose reductase: FH5T_21510.
(4) UDP-2-acetamido-2,6-dideoxy-beta-L-talose <=> UDP-N-acetyl-beta-L-fucosamine (R10676, EC 5.1.3.28). Catalysed by UDP-N-acetyl-L-fucosamine synthase: FH5T_21515.

## Proline metabolism (module M00972, complete in this genome)
(1) L-Ornithine <=> L-Glutamate 5-semialdehyde. L-Ornithine + 2-Oxoglutarate <=> L-Glutamate 5-semialdehyde + L-Glutamate (R00667, EC 2.6.1.13). Catalysed by ornithine--oxo-acid transaminase: rocD (FH5T_00170).
(2) L-Glutamate 5-semialdehyde <=> (S)-1-Pyrroline-5-carboxylate. L-Glutamate 5-semialdehyde <=> (S)-1-Pyrroline-5-carboxylate + H2O (R03314). Non-enzymatic.
(3) (S)-1-Pyrroline-5-carboxylate <=> L-Proline. L-Proline + NAD+ <=> (S)-1-Pyrroline-5-carboxylate + NADH + H+ (R01248, EC 1.5.1.2). Catalysed by pyrroline-5-carboxylate reductase: FH5T_10050, FH5T_14830. Alternatively: L-Proline + NADP+ <=> (S)-1-Pyrroline-5-carboxylate + NADPH + H+ (R01251, EC 1.5.1.2). Catalysed by pyrroline-5-carboxylate reductase: FH5T_10050, FH5T_14830.
(4) L-Proline <=> (S)-1-Pyrroline-5-carboxylate. L-Proline + Quinone <=> (S)-1-Pyrroline-5-carboxylate + Hydroquinone (R01253, EC 1.5.5.2). Catalysed by proline dehydrogenase: FH5T_14650.

## C10-C20 isoprenoid biosynthesis, bacteria (module M00364, complete in this genome)
(1) Dimethylallyl diphosphate + Isopentenyl diphosphate <=> Geranyl diphosphate. Dimethylallyl diphosphate + Isopentenyl diphosphate <=> Diphosphate + Geranyl diphosphate (R01658, EC 2.5.1.1). Catalysed by geranylgeranyl diphosphate synthase, type II: FH5T_06915.
(2) Geranyl diphosphate + Isopentenyl diphosphate <=> trans,trans-Farnesyl diphosphate. Geranyl diphosphate + Isopentenyl diphosphate <=> Diphosphate + trans,trans-Farnesyl diphosphate (R02003, EC 2.5.1.10). Catalysed by geranylgeranyl diphosphate synthase, type II: FH5T_06915.
(3) trans,trans-Farnesyl diphosphate + Isopentenyl diphosphate <=> Geranylgeranyl diphosphate. trans,trans-Farnesyl diphosphate + Isopentenyl diphosphate <=> Diphosphate + Geranylgeranyl diphosphate (R02061, EC 2.5.1.29). Catalysed by geranylgeranyl diphosphate synthase, type II: FH5T_06915.

## Proline biosynthesis, glutamate => proline (module M00015, complete in this genome)
(1) L-Glutamate <=> L-Glutamyl 5-phosphate. ATP + L-Glutamate <=> ADP + L-Glutamyl 5-phosphate (R00239, EC 2.7.2.11). Catalysed by glutamate 5-kinase: FH5T_10045.
(2) L-Glutamyl 5-phosphate <=> L-Glutamate 5-semialdehyde. L-Glutamate 5-semialdehyde + Orthophosphate + NADP+ <=> L-Glutamyl 5-phosphate + NADPH + H+ (R03313, EC 1.2.1.41). Catalysed by glutamate-5-semialdehyde dehydrogenase: FH5T_10035.
(3) L-Glutamate 5-semialdehyde <=> (S)-1-Pyrroline-5-carboxylate. L-Glutamate 5-semialdehyde <=> (S)-1-Pyrroline-5-carboxylate + H2O (R03314). Non-enzymatic.
(4) (S)-1-Pyrroline-5-carboxylate <=> L-Proline. Reaction R01251 (FH5T_10050, FH5T_14830), as in step 3 of module M00972.

## Phosphatidylethanolamine (PE) biosynthesis, PA => PS => PE (module M00093, complete in this genome)
(1) Phosphatidate <=> CDP-diacylglycerol. CTP + Phosphatidate <=> Diphosphate + CDP-diacylglycerol (R01799, EC 2.7.7.41). Catalysed by phosphatidate cytidylyltransferase: FH5T_09650, FH5T_20765.
(2) CDP-diacylglycerol <=> Phosphatidylserine. CDP-diacylglycerol + L-Serine <=> CMP + Phosphatidylserine (R01800, EC 2.7.8.8). Catalysed by CDP-diacylglycerol---serine O-phosphatidyltransferase: FH5T_09645.
(3) Phosphatidylserine <=> Phosphatidylethanolamine. Phosphatidylserine <=> Phosphatidylethanolamine + CO2 (R02055, EC 4.1.1.65). Catalysed by phosphatidylserine decarboxylase: FH5T_06730.

## Arginine biosynthesis, ornithine => arginine (module M00844, complete in this genome)
(1) Carbamoyl phosphate + L-Ornithine <=> L-Citrulline. Carbamoyl phosphate + L-Ornithine <=> Orthophosphate + L-Citrulline (R01398, EC 2.1.3.3). Catalysed by ornithine carbamoyltransferase: FH5T_21325.
(2) L-Citrulline + L-Aspartate <=> N-(L-Arginino)succinate. ATP + L-Citrulline + L-Aspartate <=> AMP + Diphosphate + N-(L-Arginino)succinate (R01954, EC 6.3.4.5). Catalysed by argininosuccinate synthase: FH5T_10065.
(3) N-(L-Arginino)succinate <=> L-Arginine + Fumarate. N-(L-Arginino)succinate <=> Fumarate + L-Arginine (R01086, EC 4.3.2.1). Catalysed by argininosuccinate lyase: FH5T_09960.

## GDP-Man biosynthesis, Man => GDP-Man (module M01015, complete in this genome)
(1) D-Mannose <=> D-Mannose 6-phosphate. ATP + D-Mannose <=> ADP + D-Mannose 6-phosphate (R01326, EC 2.7.1.1). Catalysed by hexokinase: FH5T_05565.
(2) D-Mannose 6-phosphate <=> D-Mannose 1-phosphate (R01818, EC 5.4.2.8). Catalysed by phosphomannomutase: FH5T_03240, FH5T_11165.
(3) D-Mannose 1-phosphate <=> GDP-mannose. GTP + D-Mannose 1-phosphate <=> Diphosphate + GDP-mannose (R00885, EC 2.7.7.13). Catalysed by mannose-1-phosphate guanylyltransferase: FH5T_08840, FH5T_20525.

## Cysteine biosynthesis, serine => cysteine (module M00021, complete in this genome)
(1) L-Serine <=> O-Acetyl-L-serine. L-Serine + Acetyl-CoA <=> O-Acetyl-L-serine + CoA (R00586, EC 2.3.1.30). Catalysed by serine O-acetyltransferase: FH5T_17685.
(2) O-Acetyl-L-serine + Hydrogen sulfide <=> L-Cysteine. O-Acetyl-L-serine + Hydrogen sulfide <=> L-Cysteine + Acetate (R00897, EC 2.5.1.47). Catalysed by cysteine synthase: FH5T_05200.

## Phosphate acetyltransferase-acetate kinase pathway, acetyl-CoA => acetate (module M00579, complete in this genome)
(1) Acetyl-CoA <=> Acetyl phosphate. Acetyl-CoA + Orthophosphate <=> CoA + Acetyl phosphate (R00230, EC 2.3.1.8). Catalysed by phosphate acetyltransferase: FH5T_12605.
(2) Acetyl phosphate <=> Acetate. ATP + Acetate <=> ADP + Acetyl phosphate (R00315, EC 2.7.2.1). Catalysed by acetate kinase: FH5T_12610.

## CAM (Crassulacean acid metabolism), light (module M00169, complete in this genome)
(1) (S)-Malate <=> Pyruvate + CO2. (S)-Malate + NADP+ <=> Pyruvate + CO2 + NADPH + H+ (R00216, EC 1.1.1.40). Catalysed by malate dehydrogenase (oxaloacetate-decarboxylating)(NADP+): FH5T_21730.
(2) Pyruvate <=> Phosphoenolpyruvate. ATP + Pyruvate + Orthophosphate <=> AMP + Phosphoenolpyruvate + Diphosphate (R00206, EC 2.7.9.1). Catalysed by pyruvate, orthophosphate dikinase: FH5T_12195.

## UDP-GlcA/GalA biosynthesis, UDP-Glc => UDP-GlcA => UDP-GalA (module M00999, complete in this genome)
(1) UDP-glucose <=> UDP-glucuronate. UDP-glucose + H2O + 2 NAD+ <=> UDP-glucuronate + 2 NADH + 2 H+ (R00286, EC 1.1.1.22). Catalysed by UDPglucose 6-dehydrogenase: FH5T_20830, FH5T_21415.
(2) UDP-glucuronate <=> UDP-D-galacturonate (R01385, EC 5.1.3.6). Catalysed by UDP-glucuronate 4-epimerase: FH5T_02645.

## Reductive citrate cycle (Arnon-Buchanan cycle) (module M00173, partly present)
(1) Acetyl-CoA <=> Pyruvate. Reaction R01196 (FH5T_16490, FH5T_21890, FH5T_16495, FH5T_21885, FH5T_16570), as in the alternative to steps 1-3 of module M00307. Alternatively: Reaction R10866 (FH5T_16570), as in the alternative to steps 1-3 of module M00307.
(2) Pyruvate <=> Phosphoenolpyruvate. Reaction R00206 (FH5T_12195), as in step 2 of module M00169.
(3) Phosphoenolpyruvate <=> Oxaloacetate. Orthophosphate + Oxaloacetate <=> H2O + Phosphoenolpyruvate + CO2 (R00345, EC 4.1.1.31). Catalysed by phosphoenolpyruvate carboxylase: FH5T_03865.
Alternative to steps 2-3: Pyruvate <=> Oxaloacetate. ATP + Pyruvate + HCO3- <=> ADP + Orthophosphate + Oxaloacetate (R00344, EC 6.4.1.1). Catalysed by pyruvate carboxylase subunit B: FH5T_07020, FH5T_13545.
(4) Oxaloacetate <=> (S)-Malate. Reaction R00342 (FH5T_10725), as in step 10 of module M00009.
(5) (S)-Malate <=> Fumarate. Reaction R01082 (FH5T_21185, fumC), as in step 9 of module M00009.
(6) Fumarate <=> Succinate. Reaction R02164 (sdhA, FH5T_08635, FH5T_08620), as in step 8 of module M00009.
(7) Succinate <=> Succinyl-CoA. Reaction R00405 (FH5T_10935, sucC), as in step 7 of module M00009.
(8) Succinyl-CoA <=> 2-Oxoglutarate. Reaction R01197 (FH5T_16490, FH5T_21890, FH5T_16495, FH5T_21885, FH5T_16485, FH5T_16500), as in the alternative to steps 4-5 of module M00009.
(9) 2-Oxoglutarate <=> Isocitrate. Reaction R00267 (FH5T_13595, FH5T_13600), as in step 3 of module M00009.
(10) Isocitrate <=> cis-Aconitate. Reaction R01900 (FH5T_13605), as in step 2 of module M00009.
(11) cis-Aconitate <=> Citrate. Reaction R01325 (FH5T_13605), as in step 2 of module M00009.
(12) Citrate <=> (3S)-Citryl-CoA. Reaction R01322. No gene is listed for this step.
(13) (3S)-Citryl-CoA <=> Oxaloacetate + Acetyl-CoA. Reaction R00354. No gene is listed for this step.

## De novo purine biosynthesis, PRPP + glutamine => IMP (module M00048, partly present)
(1) 5-Phospho-alpha-D-ribose 1-diphosphate + L-Glutamine <=> 5-Phosphoribosylamine. 5-Phosphoribosylamine + Diphosphate + L-Glutamate <=> L-Glutamine + 5-Phospho-alpha-D-ribose 1-diphosphate + H2O (R01072, EC 2.4.2.14). Catalysed by amidophosphoribosyltransferase: FH5T_11850.
(2) 5-Phosphoribosylamine <=> 5'-Phosphoribosylglycinamide. ATP + 5-Phosphoribosylamine + Glycine <=> ADP + Orthophosphate + 5'-Phosphoribosylglycinamide (R04144, EC 6.3.4.13). Catalysed by phosphoribosylamine---glycine ligase: FH5T_07400.
(3) 5'-Phosphoribosylglycinamide <=> 5'-Phosphoribosyl-N-formylglycinamide. 10-Formyltetrahydrofolate + 5'-Phosphoribosylglycinamide <=> Tetrahydrofolate + 5'-Phosphoribosyl-N-formylglycinamide (R04325, EC 2.1.2.2). Catalysed by phosphoribosylglycinamide formyltransferase 1: FH5T_05505. Alternatively: Formate + ATP + 5'-Phosphoribosylglycinamide <=> ADP + Orthophosphate + 5'-Phosphoribosyl-N-formylglycinamide (R06974, EC 6.3.1.21). Catalysed by phosphoribosylglycinamide formyltransferase 2: purT (FH5T_14490).
(4) 5'-Phosphoribosyl-N-formylglycinamide <=> 2-(Formamido)-N1-(5'-phosphoribosyl)acetamidine. ATP + 5'-Phosphoribosyl-N-formylglycinamide + L-Glutamine + H2O <=> ADP + Orthophosphate + 2-(Formamido)-N1-(5'-phosphoribosyl)acetamidine + L-Glutamate (R04463, EC 6.3.5.3). Catalysed by phosphoribosylformylglycinamidine synthase: FH5T_01895; phosphoribosylformylglycinamidine synthase subunit PurL: FH5T_04270.
(5) 2-(Formamido)-N1-(5'-phosphoribosyl)acetamidine <=> Aminoimidazole ribotide. ATP + 2-(Formamido)-N1-(5'-phosphoribosyl)acetamidine <=> ADP + Orthophosphate + Aminoimidazole ribotide (R04208, EC 6.3.3.1). Catalysed by phosphoribosylformylglycinamidine cyclo-ligase: FH5T_09455.
(6) Aminoimidazole ribotide <=> 5-Carboxyamino-1-(5-phospho-D-ribosyl)imidazole. Reaction R07404. No gene is listed for this step.
(7) 5-Carboxyamino-1-(5-phospho-D-ribosyl)imidazole <=> 1-(5-Phospho-D-ribosyl)-5-amino-4-imidazolecarboxylate (R07405, EC 5.4.99.18). Catalysed by 5-(carboxyamino)imidazole ribonucleotide mutase: FH5T_10830, FH5T_17150.
(8) 1-(5-Phospho-D-ribosyl)-5-amino-4-imidazolecarboxylate <=> 1-(5'-Phosphoribosyl)-5-amino-4-(N-succinocarboxamide)-imidazole. ATP + 1-(5-Phospho-D-ribosyl)-5-amino-4-imidazolecarboxylate + L-Aspartate <=> ADP + Orthophosphate + 1-(5'-Phosphoribosyl)-5-amino-4-(N-succinocarboxamide)-imidazole (R04591, EC 6.3.2.6). Catalysed by phosphoribosylaminoimidazole-succinocarboxamide synthase: FH5T_16315.
(9) 1-(5'-Phosphoribosyl)-5-amino-4-(N-succinocarboxamide)-imidazole <=> 1-(5'-Phosphoribosyl)-5-amino-4-imidazolecarboxamide. 1-(5'-Phosphoribosyl)-5-amino-4-(N-succinocarboxamide)-imidazole <=> Fumarate + 1-(5'-Phosphoribosyl)-5-amino-4-imidazolecarboxamide (R04559, EC 4.3.2.2). Catalysed by adenylosuccinate lyase: FH5T_14460.
(10) 1-(5'-Phosphoribosyl)-5-amino-4-imidazolecarboxamide <=> 1-(5'-Phosphoribosyl)-5-formamido-4-imidazolecarboxamide. 10-Formyltetrahydrofolate + 1-(5'-Phosphoribosyl)-5-amino-4-imidazolecarboxamide <=> Tetrahydrofolate + 1-(5'-Phosphoribosyl)-5-formamido-4-imidazolecarboxamide (R04560, EC 2.1.2.3). Catalysed by phosphoribosylaminoimidazolecarboxamide formyltransferase / IMP cyclohydrolase: FH5T_11540.
(11) 1-(5'-Phosphoribosyl)-5-formamido-4-imidazolecarboxamide <=> IMP. IMP + H2O <=> 1-(5'-Phosphoribosyl)-5-formamido-4-imidazolecarboxamide (R01127, EC 3.5.4.10). Catalysed by phosphoribosylaminoimidazolecarboxamide formyltransferase / IMP cyclohydrolase: FH5T_11540.

## KDO2-lipid A biosynthesis, Raetz pathway, LpxL-LpxM type (module M00060, partly present)
(1) UDP-N-acetyl-alpha-D-glucosamine <=> UDP-3-O-(3-hydroxytetradecanoyl)-N-acetylglucosamine. (3R)-3-Hydroxytetradecanoyl-[acyl-carrier protein] + UDP-N-acetyl-alpha-D-glucosamine <=> Acyl-carrier protein + UDP-3-O-(3-hydroxytetradecanoyl)-N-acetylglucosamine (R04567, EC 2.3.1.129). Catalysed by UDP-N-acetylglucosamine acyltransferase: FH5T_05055.
(2) UDP-3-O-(3-hydroxytetradecanoyl)-N-acetylglucosamine <=> UDP-3-O-(3-hydroxytetradecanoyl)-D-glucosamine. UDP-3-O-(3-hydroxytetradecanoyl)-N-acetylglucosamine + H2O <=> UDP-3-O-(3-hydroxytetradecanoyl)-D-glucosamine + Acetate (R04587, EC 3.5.1.108). Catalysed by UDP-3-O-[3-hydroxymyristoyl] N-acetylglucosamine deacetylase / 3-hydroxyacyl-[acyl-carrier-protein] dehydratase: FH5T_05050.
(3) UDP-3-O-(3-hydroxytetradecanoyl)-D-glucosamine <=> UDP-2,3-bis(3-hydroxytetradecanoyl)glucosamine. UDP-3-O-(3-hydroxytetradecanoyl)-D-glucosamine + (3R)-3-Hydroxytetradecanoyl-[acyl-carrier protein] <=> UDP-2,3-bis(3-hydroxytetradecanoyl)glucosamine + Acyl-carrier protein (R04550, EC 2.3.1.191). Catalysed by UDP-3-O-[3-hydroxymyristoyl] glucosamine N-acyltransferase: FH5T_05045.
(4) UDP-2,3-bis(3-hydroxytetradecanoyl)glucosamine <=> Lipid X. UDP-2,3-bis(3-hydroxytetradecanoyl)glucosamine + H2O <=> UMP + Lipid X (R04549, EC 3.6.1.54). Catalysed by UDP-2,3-diacylglucosamine hydrolase: FH5T_11395.
(5) UDP-2,3-bis(3-hydroxytetradecanoyl)glucosamine + Lipid X <=> Lipid A disaccharide. UDP-2,3-bis(3-hydroxytetradecanoyl)glucosamine + Lipid X <=> UDP + Lipid A disaccharide (R04606, EC 2.4.1.182). Catalysed by lipid-A-disaccharide synthase: FH5T_03025.
(6) Lipid A disaccharide <=> 2,3,2'3'-Tetrakis(3-hydroxytetradecanoyl)-D-glucosaminyl-1,6-beta-D-glucosamine 1,4'-bisphosphate. ATP + Lipid A disaccharide <=> ADP + 2,3,2'3'-Tetrakis(3-hydroxytetradecanoyl)-D-glucosaminyl-1,6-beta-D-glucosamine 1,4'-bisphosphate (R04657, EC 2.7.1.130). Catalysed by tetraacyldisaccharide 4'-kinase: FH5T_11305.
(7) 2,3,2'3'-Tetrakis(3-hydroxytetradecanoyl)-D-glucosaminyl-1,6-beta-D-glucosamine 1,4'-bisphosphate <=> 3-Deoxy-D-manno-octulosonyl-lipid IV(A). 2,3,2'3'-Tetrakis(3-hydroxytetradecanoyl)-D-glucosaminyl-1,6-beta-D-glucosamine 1,4'-bisphosphate + CMP-3-deoxy-D-manno-octulosonate <=> 3-Deoxy-D-manno-octulosonyl-lipid IV(A) + CMP (R04658, EC 2.4.99.12). Catalysed by 3-deoxy-D-manno-octulosonic-acid transferase: FH5T_07035.
(8) 3-Deoxy-D-manno-octulosonyl-lipid IV(A) <=> KDO2-lipid IVA. 3-Deoxy-D-manno-octulosonyl-lipid IV(A) + CMP-3-deoxy-D-manno-octulosonate <=> KDO2-lipid IVA + CMP (R05074, EC 2.4.99.13). Catalysed by 3-deoxy-D-manno-octulosonic-acid transferase: FH5T_07035.
(9) KDO2-lipid IVA <=> Lauroyl-KDO2-lipid IV(A). Dodecanoyl-[acyl-carrier protein] + KDO2-lipid IVA <=> Lauroyl-KDO2-lipid IV(A) + Acyl-carrier protein (R05146, EC 2.3.1.241). Catalysed by Kdo2-lipid IVA lauroyltransferase/acyltransferase: FH5T_09900, FH5T_09905.
(10) Lauroyl-KDO2-lipid IV(A) <=> KDO2-lipid A. Reaction R05075. No gene is listed for this step.

## Riboflavin biosynthesis, plants and bacteria, GTP => riboflavin/FMN/FAD (module M00125, partly present)
(1) GTP <=> 2,5-Diamino-6-(5-phospho-D-ribosylamino)pyrimidin-4(3H)-one. GTP + 4 H2O <=> Formate + 2,5-Diamino-6-(5-phospho-D-ribosylamino)pyrimidin-4(3H)-one + 2 Orthophosphate (R00425, EC 3.5.4.25). Catalysed by 3,4-dihydroxy 2-butanone 4-phosphate synthase / GTP cyclohydrolase II: FH5T_16625.
(2) 2,5-Diamino-6-(5-phospho-D-ribosylamino)pyrimidin-4(3H)-one <=> 5-Amino-6-(5'-phosphoribosylamino)uracil. 2,5-Diamino-6-(5-phospho-D-ribosylamino)pyrimidin-4(3H)-one + H2O <=> 5-Amino-6-(5'-phosphoribosylamino)uracil + Ammonia (R03459, EC 3.5.4.26). Catalysed by diaminohydroxyphosphoribosylaminopyrimidine deaminase / 5-amino-6-(5-phosphoribosylamino)uracil reductase: FH5T_11370.
(3) 5-Amino-6-(5'-phosphoribosylamino)uracil <=> 5-Amino-6-(5'-phospho-D-ribitylamino)uracil. 5-Amino-6-(5'-phospho-D-ribitylamino)uracil + NADP+ <=> 5-Amino-6-(5'-phosphoribosylamino)uracil + NADPH + H+ (R03458, EC 1.1.1.193). Catalysed by diaminohydroxyphosphoribosylaminopyrimidine deaminase / 5-amino-6-(5-phosphoribosylamino)uracil reductase: FH5T_11370.
(4) 5-Amino-6-(5'-phospho-D-ribitylamino)uracil <=> 5-Amino-6-(1-D-ribitylamino)uracil. Reaction R07280. No gene is listed for this step.
(5) New starting compound: D-Ribulose 5-phosphate <=> L-3,4-Dihydroxybutan-2-one 4-phosphate. D-Ribulose 5-phosphate <=> L-3,4-Dihydroxybutan-2-one 4-phosphate + Formate (R07281, EC 4.1.99.12). Catalysed by 3,4-dihydroxy 2-butanone 4-phosphate synthase / GTP cyclohydrolase II: FH5T_16625.
(6) 5-Amino-6-(1-D-ribitylamino)uracil + L-3,4-Dihydroxybutan-2-one 4-phosphate <=> 6,7-Dimethyl-8-(D-ribityl)lumazine. 5-Amino-6-(1-D-ribitylamino)uracil + L-3,4-Dihydroxybutan-2-one 4-phosphate <=> 6,7-Dimethyl-8-(D-ribityl)lumazine + 2 H2O + Orthophosphate (R04457, EC 2.5.1.78). Catalysed by 6,7-dimethyl-8-ribityllumazine synthase: FH5T_20110.
(7) 6,7-Dimethyl-8-(D-ribityl)lumazine <=> Riboflavin. 2 6,7-Dimethyl-8-(D-ribityl)lumazine <=> Riboflavin + 5-Amino-6-(1-D-ribitylamino)uracil (R00066, EC 2.5.1.9). Catalysed by riboflavin synthase: FH5T_08690.
(8) Riboflavin <=> FMN. ATP + Riboflavin <=> ADP + FMN (R00549, EC 2.7.1.26). Catalysed by riboflavin kinase / FMN adenylyltransferase: FH5T_11385.
(9) FMN <=> FAD. ATP + FMN <=> Diphosphate + FAD (R00161, EC 2.7.7.2). Catalysed by riboflavin kinase / FMN adenylyltransferase: FH5T_11385.

## Heme biosynthesis, bacteria, glutamyl-tRNA => coproporphyrin III => heme (module M00926, partly present)
(1) L-Glutamyl-tRNA(Glu) <=> (S)-4-Amino-5-oxopentanoate. Reaction R04109 (FH5T_12760), as in step 2 of module M00121.
(2) (S)-4-Amino-5-oxopentanoate <=> 5-Aminolevulinate. Reaction R02272 (FH5T_01680, FH5T_12745), as in step 3 of module M00121.
(3) 5-Aminolevulinate <=> Porphobilinogen. Reaction R00036 (FH5T_12750), as in step 4 of module M00121.
(4) Porphobilinogen <=> Hydroxymethylbilane. Reaction R00084 (FH5T_12755), as in step 5 of module M00121.
(5) Hydroxymethylbilane <=> Uroporphyrinogen III. Reaction R03165 (FH5T_06510), as in step 6 of module M00121.
(6) Uroporphyrinogen III <=> Coproporphyrinogen III. Reaction R03197 (FH5T_12740), as in step 7 of module M00121.
(7) Coproporphyrinogen III <=> Coproporphyrin III. Coproporphyrinogen III + 3 Oxygen <=> Coproporphyrin III + 3 Hydrogen peroxide (R04178, EC 1.3.3.15). Catalysed by protoporphyrinogen/coproporphyrinogen III oxidase: FH5T_07935.
(8) Coproporphyrin III <=> Fe-coproporphyrin III. Fe-coproporphyrin III + 2 H+ <=> Coproporphyrin III + Fe2+ (R11329, EC 4.99.1.9). Catalysed by protoporphyrin/coproporphyrin ferrochelatase: FH5T_07930.
(9) Fe-coproporphyrin III <=> Heme. Reaction R11522. No gene is listed for this step.

## Menaquinone biosynthesis, chorismate (+ polyprenyl-PP) => menaquinol (module M00116, partly present)
(1) Chorismate <=> Isochorismate (R01717, EC 5.4.4.2). Catalysed by isochorismate synthase: FH5T_14580.
(2) Isochorismate <=> 2-Succinyl-5-enolpyruvyl-6-hydroxy-3-cyclohexene-1-carboxylate. Isochorismate + 2-Oxoglutarate <=> 2-Succinyl-5-enolpyruvyl-6-hydroxy-3-cyclohexene-1-carboxylate + CO2 (R08165, EC 2.2.1.9). Catalysed by 2-succinyl-5-enolpyruvyl-6-hydroxy-3-cyclohexene-1-carboxylate synthase: FH5T_14575, FH5T_20845.
(3) 2-Succinyl-5-enolpyruvyl-6-hydroxy-3-cyclohexene-1-carboxylate <=> (1R,6R)-6-Hydroxy-2-succinylcyclohexa-2,4-diene-1-carboxylate. Reaction R08166. No gene is listed for this step.
(4) (1R,6R)-6-Hydroxy-2-succinylcyclohexa-2,4-diene-1-carboxylate <=> 2-Succinylbenzoate. 2-Succinylbenzoate + H2O <=> (1R,6R)-6-Hydroxy-2-succinylcyclohexa-2,4-diene-1-carboxylate (R04031, EC 4.2.1.113). Catalysed by o-succinylbenzoate synthase: FH5T_14555.
(5) 2-Succinylbenzoate <=> 2-Succinylbenzoyl-CoA. ATP + 2-Succinylbenzoate + CoA <=> AMP + Diphosphate + 2-Succinylbenzoyl-CoA (R04030, EC 6.2.1.26). Catalysed by o-succinylbenzoate---CoA ligase: FH5T_14550.
(6) 2-Succinylbenzoyl-CoA <=> 1,4-Dihydroxy-2-naphthoyl-CoA. 2-Succinylbenzoyl-CoA <=> 1,4-Dihydroxy-2-naphthoyl-CoA + H2O (R07263, EC 4.1.3.36). Catalysed by naphthoate synthase: FH5T_14570.
(7) 1,4-Dihydroxy-2-naphthoyl-CoA <=> 1,4-Dihydroxy-2-naphthoate. Reaction R07262. No gene is listed for this step.
(8) 1,4-Dihydroxy-2-naphthoate + all-trans-Polyprenyl diphosphate <=> Demethylmenaquinol. all-trans-Polyprenyl diphosphate + 1,4-Dihydroxy-2-naphthoate <=> Demethylmenaquinol + Diphosphate + CO2 (R10757, EC 2.5.1.74). Catalysed by 1,4-dihydroxy-2-naphthoate polyprenyltransferase: FH5T_14560.
(9) Demethylmenaquinol <=> Menaquinol. Demethylmenaquinol + S-Adenosyl-L-methionine <=> Menaquinol + S-Adenosyl-L-homocysteine (R09736, EC 2.1.1.163). Catalysed by demethylmenaquinone methyltransferase / 2-methoxy-6-polyprenyl-1,4-benzoquinol methylase: FH5T_04265.

## Methionine biosynthesis, aspartate => homoserine => methionine (module M00017, partly present)
(1) L-Aspartate <=> 4-Phospho-L-aspartate. Reaction R00480 (FH5T_10910, FH5T_11115, FH5T_13800, FH5T_19750), as in step 1 of module M00527.
(2) 4-Phospho-L-aspartate <=> L-Aspartate 4-semialdehyde. Reaction R02291 (FH5T_11005), as in step 2 of module M00527.
(3) L-Aspartate 4-semialdehyde <=> L-Homoserine. L-Homoserine + NAD+ <=> L-Aspartate 4-semialdehyde + NADH + H+ (R01773, EC 1.1.1.3). Catalysed by bifunctional aspartokinase / homoserine dehydrogenase 1: FH5T_13800, FH5T_19750. Alternatively: L-Homoserine + NADP+ <=> L-Aspartate 4-semialdehyde + NADPH + H+ (R01775, EC 1.1.1.3). Catalysed by bifunctional aspartokinase / homoserine dehydrogenase 1: FH5T_13800, FH5T_19750.
(4) L-Homoserine <=> O-Succinyl-L-homoserine. Succinyl-CoA + L-Homoserine <=> CoA + O-Succinyl-L-homoserine (R01777, EC 2.3.1.46). Catalysed by homoserine O-succinyltransferase/O-acetyltransferase: FH5T_19735.
(5) O-Succinyl-L-homoserine <=> L-Cystathionine. Reaction R03260. No gene is listed for this step.
(6) From the product of step 3: L-Homoserine <=> O-Phospho-L-homoserine. Reaction R01771. No gene is listed for this step.
(7) O-Phospho-L-homoserine <=> L-Cystathionine. Reaction R13363. No gene is listed for this step.
(8) L-Cystathionine <=> L-Homocysteine. L-Cystathionine + H2O <=> L-Homocysteine + Ammonia + Pyruvate (R01286, EC 4.4.1.13). Catalysed by cysteine-S-conjugate beta-lyase: FH5T_10355.
(9) L-Homocysteine <=> L-Methionine. 5-Methyltetrahydrofolate + L-Homocysteine <=> Tetrahydrofolate + L-Methionine (R00946, EC 2.1.1.13). Catalysed by 5-methyltetrahydrofolate--homocysteine methyltransferase: FH5T_06675.

## Siroheme biosynthesis, glutamyl-tRNA => siroheme (module M00846, partly present)
(1) L-Glutamyl-tRNA(Glu) <=> (S)-4-Amino-5-oxopentanoate. Reaction R04109 (FH5T_12760), as in step 2 of module M00121.
(2) (S)-4-Amino-5-oxopentanoate <=> 5-Aminolevulinate. Reaction R02272 (FH5T_01680, FH5T_12745), as in step 3 of module M00121.
(3) 5-Aminolevulinate <=> Porphobilinogen. Reaction R00036 (FH5T_12750), as in step 4 of module M00121.
(4) Porphobilinogen <=> Hydroxymethylbilane. Reaction R00084 (FH5T_12755), as in step 5 of module M00121.
(5) Hydroxymethylbilane <=> Uroporphyrinogen III. Reaction R03165 (FH5T_06510), as in step 6 of module M00121.
(6) Uroporphyrinogen III <=> Precorrin 2. 2 S-Adenosyl-L-methionine + Uroporphyrinogen III <=> 2 S-Adenosyl-L-homocysteine + Precorrin 2 (R03194, EC 2.1.1.107). Catalysed by uroporphyrin-III C-methyltransferase: FH5T_12730.
(7) Precorrin 2 <=> Sirohydrochlorin. Precorrin 2 + NAD+ <=> Sirohydrochlorin + NADH + H+ (R03947, EC 1.3.1.76). Catalysed by precorrin-2 dehydrogenase: FH5T_12710.
(8) Sirohydrochlorin <=> Siroheme. Reaction R02864. No gene is listed for this step.

## Formaldehyde assimilation, serine pathway (module M00346, partly present)
(1) Glycine <=> L-Serine. 5,10-Methylenetetrahydrofolate + Glycine + H2O <=> Tetrahydrofolate + L-Serine (R00945, EC 2.1.2.1). Catalysed by glycine hydroxymethyltransferase: glyA (FH5T_15075).
(2) L-Serine <=> Hydroxypyruvate. Reaction R00588. No gene is listed for this step.
(3) Hydroxypyruvate <=> D-Glycerate. D-Glycerate + NAD+ <=> Hydroxypyruvate + NADH + H+ (R01388, EC 1.1.1.29). Catalysed by glycerate dehydrogenase: FH5T_10115.
(4) D-Glycerate <=> 2-Phospho-D-glycerate. D-Glycerate + ATP <=> 2-Phospho-D-glycerate + ADP (R08572, EC 2.7.1.165). Catalysed by glycerate 2-kinase: FH5T_17795.
(5) 2-Phospho-D-glycerate <=> Phosphoenolpyruvate. Reaction R00658 (eno), as in step 9 of module M00001.
(6) Phosphoenolpyruvate <=> Oxaloacetate. Reaction R00345 (FH5T_03865), as in step 3 of module M00173.
(7) Oxaloacetate <=> (S)-Malate. Reaction R00342 (FH5T_10725), as in step 10 of module M00009.
(8) (S)-Malate <=> L-Malyl-CoA. Reaction R01256. No gene is listed for this step.
(9) L-Malyl-CoA <=> Glyoxylate. Reaction R00473. No gene is listed for this step.
(10) Glyoxylate <=> Glycine. Reaction R00588. No gene is listed for this step.

## Pimeloyl-ACP biosynthesis, BioC-BioH pathway, malonyl-ACP => pimeloyl-ACP (module M00572, partly present)
(1) Malonyl-[acyl-carrier protein] <=> Malonyl-[acp] methyl ester. Reaction R09543. No gene is listed for this step.
